# Microbial metabolism in diverse environments - Carassius auratus (goldfish) (part 2 of 2)
KEGG pathway caua01120
Organism: Carassius auratus (goldfish) (Eukaryotes > Animals > Fishes > Cypriniformes)
Derived from the reference map by orthology, which does not show that the pathway is active here.

Further reactions
- 2-Oxoglutarate <=> Succinyl-CoA. 2-Oxoglutarate + CoA + NAD+ <=> Succinyl-CoA + CO2 + NADH + H+ (R08549, EC 1.2.1.105). Catalysed by 2-oxoglutarate dehydrogenase E1 component: 113070689, ogdhl (113096111), 113107331, 113110223, ogdhb (113110348); dihydrolipoyl dehydrogenase: dld, 113066987; 2-oxoglutarate dehydrogenase E2 component (dihydrolipoamide succinyltransferase): dlst (113060434), 113116932.
- L-Glutamate <=> 4-Aminobutanoate. L-Glutamate <=> 4-Aminobutanoate + CO2 (R00261, EC 4.1.1.15). Catalysed by glutamate decarboxylase: gad2 (113042153), 113050966, gad1a (113053520), 113065995, gad1b (113090866), 113109128, gad3 (113117551).
- 4-Aminobutanoate <=> Succinate semialdehyde. 4-Aminobutanoate + 2-Oxoglutarate <=> Succinate semialdehyde + L-Glutamate (R01648, EC 2.6.1.19). Catalysed by 4-aminobutyrate aminotransferase / (S)-3-amino-2-methylpropionate transaminase: abat (113043039), abat (113046986).
- L-Glutamate <=> L-Glutamyl-tRNA(Glu). tRNA(Glu) + L-Glutamate + ATP <=> L-Glutamyl-tRNA(Glu) + Diphosphate + AMP (R05578, EC 6.1.1.17). Catalysed by glutamyl-tRNA synthetase: ears2 (113074236); bifunctional glutamyl/prolyl-tRNA synthetase: eprs1 (113117331).
- 5-Aminolevulinate <=> Porphobilinogen. 2 5-Aminolevulinate <=> Porphobilinogen + 2 H2O (R00036, EC 4.2.1.24). Catalysed by porphobilinogen synthase: 113049858, alad (113083536).
- Porphobilinogen <=> Hydroxymethylbilane. 4 Porphobilinogen + H2O <=> Hydroxymethylbilane + 4 Ammonia (R00084, EC 2.5.1.61). Catalysed by hydroxymethylbilane synthase: hmbsa (113049457), 113058444, hmbsb (113115069).
- Hydroxymethylbilane <=> Uroporphyrinogen III. Hydroxymethylbilane <=> Uroporphyrinogen III + H2O (R03165, EC 4.2.1.75). Catalysed by uroporphyrinogen-III synthase: uros (113111445).
- Isocitrate <=> 2-Oxoglutarate. Isocitrate + NAD+ <=> 2-Oxoglutarate + CO2 + NADH + H+ (R00709, EC 1.1.1.41). Catalysed by isocitrate dehydrogenase (NAD+): 113038769, 113043410, 113064099, 113067001, 113068940, 113069107.
- 3-Phospho-D-glycerate <=> 3-Phosphonooxypyruvate. 3-Phospho-D-glycerate + NAD+ <=> 3-Phosphonooxypyruvate + NADH + H+ (R01513, EC 1.1.1.95). Catalysed by D-3-phosphoglycerate dehydrogenase / 2-oxoglutarate reductase: 113052956, 113108276.
- D-Ribose 5-phosphate <=> 5-Phospho-alpha-D-ribose 1-diphosphate. ATP + D-Ribose 5-phosphate <=> AMP + 5-Phospho-alpha-D-ribose 1-diphosphate (R01049, EC 2.7.6.1). Catalysed by ribose-phosphate pyrophosphokinase: 113048819, 113091385, 113113416, 113113557.
- L-Pipecolate <=> (S)-2,3,4,5-Tetrahydropyridine-2-carboxylate. L-Pipecolate + Oxygen <=> (S)-2,3,4,5-Tetrahydropyridine-2-carboxylate + Hydrogen peroxide (R02204, EC 1.5.3.7). Catalysed by sarcosine oxidase / L-pipecolate oxidase: pipox (113115045).
- L-2-Aminoadipate 6-semialdehyde <=> L-2-Aminoadipate. L-2-Aminoadipate 6-semialdehyde + NAD+ + H2O <=> L-2-Aminoadipate + NADH + H+ (R03102, EC 1.2.1.31). Catalysed by aldehyde dehydrogenase family 7 member A1: aldh7a1.
- L-2-Aminoadipate 6-semialdehyde <=> L-2-Aminoadipate. L-2-Aminoadipate 6-semialdehyde + NADP+ + H2O <=> L-2-Aminoadipate + NADPH + H+ (R03103, EC 1.2.1.31). Catalysed by aldehyde dehydrogenase family 7 member A1: aldh7a1.
- L-Serine <=> 5,10-Methylenetetrahydromethanopterin. L-Serine + 5,6,7,8-Tetrahydromethanopterin <=> 5,10-Methylenetetrahydromethanopterin + Glycine + H2O (R09099, EC 2.1.2.1). Catalysed by glycine hydroxymethyltransferase: 113049290, shmt2, shmt1, 113102322.
- 2-Phospho-D-glycerate <=> 3-Phospho-D-glycerate (R01518, EC 5.4.2.11). Catalysed by 2,3-bisphosphoglycerate-dependent phosphoglycerate mutase: 113038751, pgam1b (113056755), pgam1a (113056878), 113064188, 113075095, 113097622, 113112566; bisphosphoglycerate/phosphoglycerate mutase: bpgm (113043324), 113066900.
- alpha-D-Glucose 6-phosphate <=> beta-D-Fructose 6-phosphate (R02740, EC 5.3.1.9). Catalysed by glucose-6-phosphate isomerase: gpia, 113067210, gpib.
- Homogentisate <=> 4-Maleylacetoacetate. Homogentisate + Oxygen <=> 4-Maleylacetoacetate (R02519, EC 1.13.11.5). Catalysed by homogentisate 1,2-dioxygenase: hgd (113042450), 113066221.
- 4-Maleylacetoacetate <=> 4-Fumarylacetoacetate (R03181, EC 5.2.1.2). Catalysed by maleylacetoacetate isomerase: gstz1 (113060524).
- 3-Fumarylpyruvate <=> Fumarate + Pyruvate. 3-Fumarylpyruvate + H2O <=> Fumarate + Pyruvate (R01085, EC 3.7.1.5). Catalysed by acylpyruvate hydrolase: 113046653, 113052115.
- Gentisate aldehyde <=> 2,5-Dihydroxybenzoate. 2,5-Dihydroxybenzoate + Hydrogen peroxide <=> Gentisate aldehyde + Oxygen + H2O (R02657, EC 1.2.3.1). Catalysed by aldehyde oxidase: aox5 (113040179), aox6 (113064802).
- S-(Hydroxymethyl)glutathione <=> S-Formylglutathione. S-(Hydroxymethyl)glutathione + NAD+ <=> S-Formylglutathione + NADH + H+ (R06983, EC 1.1.1.284). Catalysed by S-(hydroxymethyl)glutathione dehydrogenase / alcohol dehydrogenase: 113057075, adh8b (113057076), 113072161, 113091091, adh5l (113092923), 113092929, 113112835, 113114039, 113120144, 113120552.
- S-Formylglutathione <=> Formate. S-Formylglutathione + H2O <=> Formate + Glutathione (R00527, EC 3.1.2.12). Catalysed by S-formylglutathione hydrolase: 113053261, 113108645, 113108708.
- 5-Methyltetrahydrofolate <=> 5,10-Methylenetetrahydrofolate. 5-Methyltetrahydrofolate + NADP+ <=> 5,10-Methylenetetrahydrofolate + NADPH + H+ (R01224, EC 1.5.1.53). Catalysed by methylenetetrahydrofolate reductase (NADPH): 113097248, 113107832.
- Xanthine <=> Urate. Xanthine + NAD+ + H2O <=> Urate + NADH + H+ (R02103, EC 1.17.1.4). Catalysed by xanthine dehydrogenase/oxidase: 113060638, 113091723, xdh (113117257).
- Urate <=> 5-Hydroxyisourate. Urate + Oxygen + H2O <=> 5-Hydroxyisourate + Hydrogen peroxide (R02106, EC 1.7.3.3). Catalysed by urate oxidase: uox (113054948).
- 5-Hydroxyisourate <=> 5-Hydroxy-2-oxo-4-ureido-2,5-dihydro-1H-imidazole-5-carboxylate. 5-Hydroxyisourate + H2O <=> 5-Hydroxy-2-oxo-4-ureido-2,5-dihydro-1H-imidazole-5-carboxylate (R06601, EC 3.5.2.17). Catalysed by 5-hydroxyisourate hydrolase: urahb (113067242), uraha (113117594).
- (S)-Allantoin <=> Allantoate. (S)-Allantoin + H2O <=> Allantoate (R02425, EC 3.5.2.5). Catalysed by allantoinase: 113098799.
- Allantoate <=> (S)-Ureidoglycolate + Urea. Allantoate + H2O <=> (S)-Ureidoglycolate + Urea (R02422, EC 3.5.3.4). Catalysed by allantoicase: 113082128, 113120855.
- Ammonia <=> L-Glutamine. ATP + L-Glutamate + Ammonia <=> ADP + Orthophosphate + L-Glutamine (R00253, EC 6.3.1.2). Catalysed by glutamine synthetase: 113038790, 113045628, 113050664, 113063734, glulb (113097736), 113115323.
- 1,3,7-Trimethyluric acid <=> 3,6,8-Trimethylallantoin. 1,3,7-Trimethyluric acid + Oxygen + 2 H2O <=> 3,6,8-Trimethylallantoin + CO2 + Hydrogen peroxide (R07981, EC 1.7.3.3). Catalysed by urate oxidase: uox.
- 3'-Phosphoadenylyl sulfate <=> Adenylyl sulfate. 3'-Phosphoadenylyl sulfate + H2O <=> Adenylyl sulfate + Orthophosphate (R00508, EC 3.1.3.7). Catalysed by 3'(2'), 5'-bisphosphate nucleotidase: 113037854, bpnt1 (113063389), 113121198; Golgi-resident PAP phosphatase: 113068435, bpnt2 (113115275).
- Sulfite <=> Sulfate. Sulfite + Oxygen + H2O <=> Sulfate + Hydrogen peroxide (R00533, EC 1.8.3.1). Catalysed by sulfite oxidase: suox (113069253).
- Hydrogen sulfide <=> S-Sulfanylglutathione. Hydrogen sulfide + Glutathione + Quinone <=> S-Sulfanylglutathione + Hydroquinone (R11929, EC 1.8.5.8). Catalysed by eukaryotic sulfide quinone oxidoreductase: 113043523, 113043524, 113067036.
- S-Sulfanylglutathione <=> Sulfite. S-Sulfanylglutathione + Oxygen + H2O <=> Glutathione + Sulfite (R08678, EC 1.13.11.18). Catalysed by sulfur dioxygenase: ethe1 (113115803).
- Methanethiol <=> Hydrogen sulfide. Methanethiol + Oxygen + H2O <=> Hydrogen sulfide + Formaldehyde + Hydrogen peroxide (R01851, EC 1.8.3.4). Catalysed by methanethiol oxidase: 113059747, 113059763, 113115970.
- Thiosulfate <=> Sulfite. Thiosulfate + Cyanide ion <=> Sulfite + Thiocyanate (R01931, EC 2.8.1.1). Catalysed by thiosulfate/3-mercaptopyruvate sulfurtransferase: mpst (113047648).
- Carbamoyl phosphate <=> Ammonia + CO2. 2 ATP + Ammonia + CO2 + H2O <=> 2 ADP + Orthophosphate + Carbamoyl phosphate (R00149, EC 6.3.4.16). Catalysed by carbamoyl-phosphate synthase (ammonia): cps1 (113108375).
- D-Glucose 1-phosphate <=> UDP-glucose. UTP + D-Glucose 1-phosphate <=> Diphosphate + UDP-glucose (R00289, EC 2.7.7.9). Catalysed by UTP--glucose-1-phosphate uridylyltransferase: 113044008, 113044115, 113046996, 113079380, 113095740, ugp2b (113117483).
- UDP-glucose <=> UDP-glucuronate. UDP-glucose + H2O + 2 NAD+ <=> UDP-glucuronate + 2 NADH + 2 H+ (R00286, EC 1.1.1.22). Catalysed by UDPglucose 6-dehydrogenase: ugdh (113044269), 113096134, 113107665.
- O-Phospho-L-serine <=> L-Serine. O-Phospho-L-serine + H2O <=> L-Serine + Orthophosphate (R00582, EC 3.1.3.3). Catalysed by phosphoserine phosphatase: psph (113058245).
- Ethanol <=> Acetaldehyde. Ethanol + NADP+ <=> Acetaldehyde + NADPH + H+ (R00746, EC 1.1.1.2). Catalysed by alcohol dehydrogenase (NADP+): akr1a1a (113078149), akr1a1b (113100807).
- Ethanol <=> Acetaldehyde. Ethanol + NAD+ <=> Acetaldehyde + NADH + H+ (R00754, EC 1.1.1.1). Catalysed by S-(hydroxymethyl)glutathione dehydrogenase / alcohol dehydrogenase: 113057075, adh8b, 113072161, 113091091, adh5l, 113092929, 113112835, 113114039, 113120144, 113120552.
- D-Fructose <=> D-Fructose 1-phosphate. ATP + D-Fructose <=> ADP + D-Fructose 1-phosphate (R00866, EC 2.7.1.3). Catalysed by ketohexokinase: 113060728, 113060936, 113117637, 113117645.
- D-Fructose 1-phosphate <=> Glycerone phosphate. D-Fructose 1-phosphate <=> Glycerone phosphate + D-Glyceraldehyde (R02568, EC 4.1.2.13). Catalysed by fructose-bisphosphate aldolase, class I: aldocb, 113050314, 113050324, aldoab, 113058266, 113069586, 113070062, aldoaa, 113113586, 113113588, 113115213.
- alpha-D-Glucose <=> beta-D-Glucose (R01602, EC 5.1.3.3). Catalysed by aldose 1-epimerase: galm (113057222).
- D-Glucono-1,5-lactone <=> D-Gluconic acid. D-Glucono-1,5-lactone + H2O <=> D-Gluconic acid (R01519, EC 3.1.1.17). Catalysed by gluconolactonase: 113050879, rgn (113092184).
- beta-D-Glucose <=> beta-D-Glucose 6-phosphate. ATP + beta-D-Glucose <=> ADP + beta-D-Glucose 6-phosphate (R01600, EC 2.7.1.1, 2.7.1.2). Catalysed by hexokinase: 113048733, 113057139, hk2 (113071749), 113112726, 113112776, 113113258; glucokinase: gck (113070762), 113107749.
- beta-D-Glucose <=> beta-D-Glucose 6-phosphate. beta-D-Glucose + ADP <=> beta-D-Glucose 6-phosphate + AMP (R09086, EC 2.7.1.147). Catalysed by ADP-dependent glucokinase: 113060686, 113060917, 113066584, 113077194, 113098794, 113117650.
- alpha-D-Glucose <=> alpha-D-Glucose 6-phosphate. ATP + alpha-D-Glucose <=> ADP + alpha-D-Glucose 6-phosphate (R01786, EC 2.7.1.1, 2.7.1.2). Catalysed by hexokinase: 113048733, 113057139, hk2, 113112726, 113112776, 113113258; glucokinase: gck, 113107749.
- alpha-D-Glucose <=> alpha-D-Glucose 6-phosphate. alpha-D-Glucose + ADP <=> alpha-D-Glucose 6-phosphate + AMP (R09085, EC 2.7.1.147). Catalysed by ADP-dependent glucokinase: 113060686, 113060917, 113066584, 113077194, 113098794, 113117650.
- D-Glucose 1-phosphate <=> alpha-D-Glucose 6-phosphate (R00959, EC 5.4.2.2). Catalysed by phosphoglucomutase: 113038130, 113050561, 113100132; phosphoglucomutase / phosphopentomutase: 113044191, 113107312.
- Butanoyl-CoA <=> Crotonoyl-CoA. Butanoyl-CoA + FAD <=> FADH2 + Crotonoyl-CoA (R01175, EC 1.3.8.1). Catalysed by butyryl-CoA dehydrogenase: acads (113110292).
- Benzoyl phosphate <=> Benzoate. Benzoyl phosphate + H2O <=> Benzoate + Orthophosphate (R01421, EC 3.6.1.7). Catalysed by acylphosphatase: acyp2 (113078570), 113110728, acyp1 (113116946).
- D-Glucuronate <=> D-Glucuronate 1-phosphate. ATP + D-Glucuronate <=> ADP + D-Glucuronate 1-phosphate (R01476, EC 2.7.1.43). Catalysed by glucuronokinase: gkup (113058417).
- Pyridoxal <=> 4-Pyridoxate. Pyridoxal + Oxygen + H2O <=> 4-Pyridoxate + Hydrogen peroxide (R01709, EC 1.2.3.1). Catalysed by aldehyde oxidase: aox5, aox6.
- Pyridoxamine <=> Pyridoxal. Pyridoxamine + H2O + Oxygen <=> Pyridoxal + Ammonia + Hydrogen peroxide (R01710, EC 1.4.3.5). Catalysed by pyridoxamine 5'-phosphate oxidase: pnpo (113111485).
- Pyridoxine <=> Pyridoxal. Pyridoxine + Oxygen <=> Pyridoxal + Hydrogen peroxide (R01711, EC 1.4.3.5). Catalysed by pyridoxamine 5'-phosphate oxidase: pnpo.
- L-Threonine <=> Glycine. L-Threonine <=> Glycine + Acetaldehyde (R00751, EC 4.1.2.48). Catalysed by threonine aldolase: 113055951, 113099923, tha1 (113111695).
- (S)-Lactate <=> Pyruvate. (S)-Lactate + NAD+ <=> Pyruvate + NADH + H+ (R00703, EC 1.1.1.27). Catalysed by L-lactate dehydrogenase: ldha (113043598), 113048028, 113048182, 113063418, 113065294, ldhbb (113066580), 113067301.
- epsilon-Caprolactone <=> 6-Hydroxyhexanoic acid. epsilon-Caprolactone + H2O <=> 6-Hydroxyhexanoic acid (R03751, EC 3.1.1.17). Catalysed by gluconolactonase: 113050879, rgn.
- 6-Hydroxyhexanoic acid <=> Adipate semialdehyde. 6-Hydroxyhexanoic acid + NADP+ <=> Adipate semialdehyde + NADPH + H+ (R05231, EC 1.1.1.2). Catalysed by alcohol dehydrogenase (NADP+): akr1a1a, akr1a1b.
- 3-Hydroxy-3-(4-methylpent-3-en-1-yl)glutaryl-CoA <=> 7-Methyl-3-oxo-6-octenoyl-CoA. 3-Hydroxy-3-(4-methylpent-3-en-1-yl)glutaryl-CoA <=> 7-Methyl-3-oxo-6-octenoyl-CoA + Acetate (R08090, EC 4.1.3.4). Catalysed by hydroxymethylglutaryl-CoA lyase: hmgcll1 (113057366), 113095744, 113117234.
- 3-Hydroxy-5-methylhex-4-enoyl-CoA <=> 5-Methyl-3-oxo-4-hexenoyl-CoA. 3-Hydroxy-5-methylhex-4-enoyl-CoA + NAD+ <=> 5-Methyl-3-oxo-4-hexenoyl-CoA + NADH + H+ (R08094, EC 1.1.1.35). Catalysed by 3-hydroxyacyl-CoA dehydrogenase: 113044021, 113044057.
- O-Phospho-L-serine <=> 3-Phosphonooxypyruvate. O-Phospho-L-serine + 2-Oxoglutarate <=> 3-Phosphonooxypyruvate + L-Glutamate (R04173, EC 2.6.1.52). Catalysed by phosphoserine aminotransferase: 113085299, psat1 (113094279).
- Protoanemonin <=> cis-Acetylacrylate. Protoanemonin + H2O <=> cis-Acetylacrylate (R05510, EC 3.1.1.45). Catalysed by carboxymethylenebutenolidase: cmbl (113042288).
- cis-4-Carboxymethylenebut-2-en-4-olide <=> 2-Maleylacetate. cis-4-Carboxymethylenebut-2-en-4-olide + H2O <=> 2-Maleylacetate (R03893, EC 3.1.1.45). Catalysed by carboxymethylenebutenolidase: cmbl.
- Chloroacetaldehyde <=> Chloroacetic acid. Chloroacetaldehyde + NAD+ + H2O <=> Chloroacetic acid + NADH + H+ (R05286, EC 1.2.1.3). Catalysed by aldehyde dehydrogenase (NAD+): 113038158, 113045885, 113047182, 113047186, aldh3a2b, aldh2.2, aldh3a1, aldh3a2a.
- trans-3-Chloro-2-propene-1-ol <=> trans-3-Chloroallyl aldehyde. trans-3-Chloro-2-propene-1-ol + NAD+ <=> trans-3-Chloroallyl aldehyde + NADH + H+ (R05233, EC 1.1.1.1). Catalysed by S-(hydroxymethyl)glutathione dehydrogenase / alcohol dehydrogenase: 113057075, adh8b, 113072161, 113091091, adh5l, 113092929, 113112835, 113114039, 113120144, 113120552.
- trans-3-Chloroallyl aldehyde <=> trans-3-Chloroacrylic acid. trans-3-Chloroallyl aldehyde + H2O <=> trans-3-Chloroacrylic acid + 2 H+ (R05237, EC 1.2.1.3). Catalysed by aldehyde dehydrogenase (NAD+): 113038158, 113045885, 113047182, 113047186, aldh3a2b, aldh2.2, aldh3a1, aldh3a2a.
- cis-3-Chloro-2-propene-1-ol <=> cis-3-Chloroallyl aldehyde. cis-3-Chloro-2-propene-1-ol + NAD+ <=> cis-3-Chloroallyl aldehyde + NADH + H+ (R05234, EC 1.1.1.1). Catalysed by S-(hydroxymethyl)glutathione dehydrogenase / alcohol dehydrogenase: 113057075, adh8b, 113072161, 113091091, adh5l, 113092929, 113112835, 113114039, 113120144, 113120552.
- cis-3-Chloroallyl aldehyde <=> cis-3-Chloroacrylic acid. cis-3-Chloroallyl aldehyde + H2O <=> cis-3-Chloroacrylic acid + 2 H+ (R05238, EC 1.2.1.3). Catalysed by aldehyde dehydrogenase (NAD+): 113038158, 113045885, 113047182, 113047186, aldh3a2b, aldh2.2, aldh3a1, aldh3a2a.
- Phenylacetaldehyde <=> Phenylacetic acid. Phenylacetaldehyde + NAD+ + H2O <=> Phenylacetic acid + NADH + H+ (R02536, EC 1.2.1.5). Catalysed by aldehyde dehydrogenase (NAD(P)+): 113047241, aldh3b1.
- Phenylacetaldehyde <=> Phenylacetic acid. Phenylacetaldehyde + NADP+ + H2O <=> Phenylacetic acid + NADPH + H+ (R02537, EC 1.2.1.5). Catalysed by aldehyde dehydrogenase (NAD(P)+): 113047241, aldh3b1.
- cis-2-Chloro-4-carboxymethylenebut-2-en-1,4-olide <=> 2-Chloromaleylacetate. cis-2-Chloro-4-carboxymethylenebut-2-en-1,4-olide + H2O <=> 2-Chloromaleylacetate (R05511, EC 3.1.1.45). Catalysed by carboxymethylenebutenolidase: cmbl.
- trans-4-Carboxymethylenebut-2-en-4-olide <=> 2-Maleylacetate. trans-4-Carboxymethylenebut-2-en-4-olide + H2O <=> 2-Maleylacetate (R06838, EC 3.1.1.45). Catalysed by carboxymethylenebutenolidase: cmbl.
- 2,5-Dichloro-carboxymethylenebut-2-en-4-olide <=> 2,5-Dichloro-4-oxohex-2-enedioate. 2,5-Dichloro-carboxymethylenebut-2-en-4-olide + H2O <=> 2,5-Dichloro-4-oxohex-2-enedioate (R06835, EC 3.1.1.45). Catalysed by carboxymethylenebutenolidase: cmbl.
- 1-Hydroxymethylnaphthalene <=> 1-Naphthaldehyde. 1-Hydroxymethylnaphthalene + NAD+ <=> 1-Naphthaldehyde + NADH + H+ (R06917, EC 1.1.1.1). Catalysed by S-(hydroxymethyl)glutathione dehydrogenase / alcohol dehydrogenase: 113057075, adh8b, 113072161, 113091091, adh5l, 113092929, 113112835, 113114039, 113120144, 113120552.
- (2-Naphthyl)methanol <=> 2-Naphthaldehyde. (2-Naphthyl)methanol + NAD+ <=> 2-Naphthaldehyde + NADH + H+ (R06927, EC 1.1.1.1). Catalysed by S-(hydroxymethyl)glutathione dehydrogenase / alcohol dehydrogenase: 113057075, adh8b, 113072161, 113091091, adh5l, 113092929, 113112835, 113114039, 113120144, 113120552.
- 2,4-Diamino-6-nitrotoluene <=> 4-Acetamido-2-amino-6-nitrotoluene. 2,4-Diamino-6-nitrotoluene + Acetyl-CoA <=> 4-Acetamido-2-amino-6-nitrotoluene + CoA (R08036, EC 2.3.1.5). Catalysed by arylamine N-acetyltransferase: 113061297, 113078644, 113095182, 113106067, 113106068, 113118583.
- Citronellyl-CoA <=> Geranoyl-CoA. Citronellyl-CoA + Acceptor <=> Geranoyl-CoA + Reduced acceptor (R08089, EC 1.3.99.-). Catalysed by citronellyl-CoA dehydrogenase: 113119371.
- 5-Fluoromuconolactone <=> 2-Maleylacetate. 5-Fluoromuconolactone + H2O <=> 2-Maleylacetate + Hydrofluoric acid (R08120, EC 3.1.1.45). Catalysed by carboxymethylenebutenolidase: cmbl.
- 4-Fluoromuconolactone <=> 2-Maleylacetate. 4-Fluoromuconolactone + H2O <=> 2-Maleylacetate + Hydrofluoric acid (R08121, EC 3.1.1.45). Catalysed by carboxymethylenebutenolidase: cmbl.
- L-Fucose <=> L-Fucono-1,5-lactone. L-Fucose + NAD+ <=> L-Fucono-1,5-lactone + NADH + H+ (R08926, EC 1.1.1.122). Catalysed by D-threo-aldose 1-dehydrogenase: 113046701, 113047023.
- L-Fuconate <=> 2-Dehydro-3-deoxy-L-fuconate. L-Fuconate <=> 2-Dehydro-3-deoxy-L-fuconate + H2O (R03688, EC 4.2.1.68). Catalysed by L-fuconate dehydratase: enosf1 (113051809).
- 2,3,5-Trichlorodienelactone <=> 2,3,5-Trichloromaleylacetate. 2,3,5-Trichlorodienelactone + H2O <=> 2,3,5-Trichloromaleylacetate (R09136, EC 3.1.1.45). Catalysed by carboxymethylenebutenolidase: cmbl.
- 3-Chloro-2-methyldienelactone <=> 3-Chloro-2-methylmaleylacetate. 3-Chloro-2-methyldienelactone + H2O <=> 3-Chloro-2-methylmaleylacetate (R09220, EC 3.1.1.45). Catalysed by carboxymethylenebutenolidase: cmbl.
- 2-Chloro-5-methyl-cis-dienelactone <=> 2-Chloro-5-methylmaleylacetate. 2-Chloro-5-methyl-cis-dienelactone + H2O <=> 2-Chloro-5-methylmaleylacetate (R09222, EC 3.1.1.45). Catalysed by carboxymethylenebutenolidase: cmbl.

Other genes on the map
- 113038647: alpha-methylacyl-CoA racemase-like [K01796; EC 5.1.99.4]
- 113038739: alpha-methylacyl-CoA racemase-like [K01796; EC 5.1.99.4]
- 113064203: alpha-methylacyl-CoA racemase-like isoform X1 [K01796; EC 5.1.99.4]
- fuom (113056992): fucose mutarotase-like isoform X1 [K02431; EC 5.1.3.29]
- fuom (113112717): fucose mutarotase [K02431; EC 5.1.3.29]
- pdhx (113067162): dihydrolipoamide dehydrogenase-binding protein of pyruvate dehydrogenase complex [K13997]

Modules complete in this genome
- Pentose phosphate pathway (Pentose phosphate cycle) (M00004)
- Pentose phosphate pathway, oxidative phase, glucose-6P => ribulose-5P (M00006)
- Pentose phosphate pathway, non-oxidative phase, fructose-6P => ribose-5P (M00007)
